Model Exported from COBRA Toolbox (emilpaulitz/PCM): Nicotinate and nicotinamide metabolism
Organism: Arabidopsis thaliana
14 reactions and 49 genes.

1. L-aspartate:oxygen oxidoreductase, EC 1.4.3.16
   O2, oxygen + Aspartate -> Hydrogen peroxide + iminoaspartate  (chloroplast)
   Genes: AO or lcl_NC_003076.8_prot_NP_568304.1_2504

2. NADPH:NAD+ oxidoreductase
   NAD+ + NADPH <-> NADH + NADP+  (chloroplast)

3. NAD+ phosphohydrolase, EC 3.6.1.22, 3.6.1.9
   H2O, water + NAD+ -> Adenosine 5-monophosphate + 2 H+, proton + Nicotinamide D-ribonucleotide  (chloroplast)
   Genes: NUDX19 or lcl_NC_003076.8_prot_NP_197507.1_3456
   Note: Imported from aragem model, gpr from Uniprot

4. nicotinamide amidohydrolase, EC 3.5.1.19
   H2O, water + H+, proton + Nicotinamide -> Ammonia + Nicotinate  (chloroplast)
   Genes: GRMZM2G022192_T01.CDS or GRMZM5G819320_T01.CDS or GRMZM2G022192_T03.CDS or GRMZM5G819320_T02.CDS or GRMZM2G022192_T02.CDS or GRMZM2G443495_T02.CDS or GRMZM2G053466_T07.CDS or GRMZM2G169087_T01.CDS or GRMZM2G117614_T01.CDS or GRMZM2G053466_T08.CDS or GRMZM2G117614_T04.CDS or GRMZM2G111309_T01.CDS or GRMZM2G053466_T04.CDS or GRMZM2G443495_T04.CDS or GRMZM2G443495_T05.CDS or GRMZM2G159542_T02.CDS or GRMZM2G117614_T03.CDS or GRMZM2G443495_T01.CDS or GRMZM2G053466_T03.CDS or GRMZM2G159542_T01.CDS or GRMZM2G053466_T01.CDS or GRMZM2G053466_T02.CDS or GRMZM2G103825_T01.CDS or GRMZM2G023023_T01.CDS or GRMZM2G053466_T06.CDS or GRMZM2G443495_T03.CDS or GRMZM2G117614_T02.CDS or GRMZM2G053466_T05.CDS
   Note: Evidence and GPR from Uniprot or BRENDA

5. 5-phospho-alpha-D-ribose 1-diphosphate:nicotinate ligase (ADP, diphosphate-forming), EC 6.3.4.21
   H2O, water + Adenosine 5-triphosphate + 5-Phosphoribosyl 1-pyrophosphate + Nicotinate -> Adenosine 5-diphosphate + Orthophosphate + Diphosphate, Pyrophosphate + H+, proton + Nicotinic acid ribonucleotide  (chloroplast)
   Genes: Potri.007G045400 or Potri.005G139800
   Note: Evidence and GPR from Uniprot or BRENDA

6. ATP:nicotinamide-nucleotide adenylyltransferase, EC 2.7.7.1, 2.7.7.18
   Adenosine 5-triphosphate + H+, proton + Nicotinamide D-ribonucleotide -> NAD+ + Diphosphate, Pyrophosphate  (chloroplast)
   Genes: unknown gene
   Note: Evidence and GPR from Uniprot or BRENDA

7. ATP:nicotinamide-nucleotide adenylyltransferase, EC 2.7.7.1, 2.7.7.18
   Adenosine 5-triphosphate + H+, proton + Nicotinic acid ribonucleotide -> Diphosphate, Pyrophosphate + Deamino-NAD+  (chloroplast)
   Genes: Potri.005G032300 or Potri.013G021900 or Potri.T047200
   Note: Evidence and GPR from Uniprot or BRENDA

8. deamino-NAD+ nucleotidohydrolase, EC 3.6.1.22, 3.6.1.9
   H2O, water + Deamino-NAD+ -> Adenosine 5-monophosphate + 2 H+, proton + Nicotinic acid ribonucleotide  (chloroplast)
   Genes: NUDX19 or lcl_NC_003076.8_prot_NP_197507.1_3456
   Note: Imported from aragem model, gpr from Uniprot

9. deamido-NAD+:ammonia ligase (AMP-forming), EC 6.3.1.5, 6.3.5.1
   Adenosine 5-triphosphate + Ammonia + Deamino-NAD+ -> NAD+ + Diphosphate, Pyrophosphate + Adenosine 5-monophosphate + H+, proton  (chloroplast)
   Genes: unknown gene
   Note: Evidence and GPR from Uniprot or BRENDA

10. deamido-NAD+:L-glutamine amido-ligase (AMP-forming), EC 6.3.5.1
   H2O, water + Adenosine 5-triphosphate + Glutamine + Deamino-NAD+ -> NAD+ + Diphosphate, Pyrophosphate + Adenosine 5-monophosphate + Glutamate + H+, proton  (chloroplast)
   Genes: Potri.003G143700 or Potri.001G087400
   Note: Evidence and GPR from Uniprot or BRENDA

11. nicotinamide ribonucleotide phosphohydrolase, EC 3.1.3.5
   H2O, water + Nicotinamide D-ribonucleotide -> Orthophosphate + Nicotinamide-beta-riboside  (chloroplast)
   Genes: lcl_NC_003076.8_prot_NP_199707.2_7457
   Note: Evidence and GPR from Uniprot or BRENDA

12. NADP+ 2'-phosphohydrolase, EC 3.1.3.108
   H2O, water + NADP+ -> NAD+ + Orthophosphate  (chloroplast)
   Genes: lcl_NC_003071.7_prot_NP_001118405.1_3819 or lcl_NC_003071.7_prot_NP_180446.1_3818 or lcl_NC_003071.7_prot_NP_850125.1_3820
   Note: Evidence and GPR from Uniprot or BRENDA

13. ATP:beta-D-ribosylnicotinate 5-phosphotransferase, EC 2.7.1.173
   Adenosine 5-triphosphate + Nicotinate D-ribonucleoside -> Adenosine 5-diphosphate + H+, proton + Nicotinic acid ribonucleotide  (chloroplast)
   Genes: lcl_NC_003070.9_prot_NP_001320726.1_5469 or lcl_NC_003070.9_prot_NP_001320727.1_5470 or lcl_NC_003070.9_prot_NP_564353.1_5468
   Note: Evidence and GPR from Uniprot or BRENDA

14. succinate-semialdehyde:NAD+ oxidoreductase, EC 1.2.1.16, 1.2.1.24
   H2O, water + NAD+ + Succinate semialdehyde -> NADH + H+, proton + Succinate  (chloroplast)
   Genes: Potri.016G102000 or Potri.010G174000 or Potri.008G081900
   Note: Evidence and GPR from Uniprot or BRENDA